Model Exported from COBRA Toolbox (hongzhonglu/yeast_GEM_multi_omics_analysis): Glutathione metabolism
Organism: Saccharomyces cerevisiae S288C
8 reactions and 16 genes.

reaction | equation | compartment | EC | gene rule | PMID
glutathione peroxidase, mitochondria | 2 glutathione + hydrogen peroxide → glutathione disulfide + 2 H2O | cytoplasm | - | GRX5 | -
glutathione synthetase | ATP + L-gamma-glutamyl-L-cysteine + L-glycine → ADP + glutathione + H+ + phosphate | cytoplasm | - | GSH2 | -
glutathione peridoxase | 2 glutathione + hydrogen peroxide → glutathione disulfide + 2 H2O | cytoplasm | - | URE2 or GPX2 or GRX1 or GRX2 or HYR1 or GPX1 | -
hydrogen peroxide reductase (thioredoxin) | H+ + hydrogen peroxide + TRX1 → 2 H2O + TRX1 disulphide | cytoplasm | - | (TRX2 and AHP1) or (TRX1 and AHP1) | -
thioredoxin | H+ + hydrogen peroxide + TRX1 → 2 H2O + TRX1 disulphide | cytoplasm | - | (TRX2 and DOT5) or (DOT5 and TRX1) | -
thioredoxin reductase (NADPH) | NADPH + TRX1 disulphide → NADP(+) + TRX1 | cytoplasm | - | (TRR1 and TRX2) or (TRR1 and TRX1) or TRR1 | -
Glutathione S-transferase 1 (EC 2.5.1.18) (GST-I) | RX + glutathione ⇌ HX + R-S-glutathione | cytoplasm | - | GTT1 | -
S-adenosylmethioninamine:cadaverine 3-aminopropyltransferase | S-adenosylmethioninamine + cadaverine → 5'-S-methyl-5'-thioadenosine + H+ + aminopropylcadaverine | cytoplasm | - | SPE3 or SPE4 | -